RAW264_7_v3 (chebaleksandr/MACROPHAGE_BI_2018): Nucleotides
Organism: Mus musculus
106 reactions and 49 genes.

- Adenosine + H2O + H+ => Inosine + Ammonium in the extracellular. Adenosine deaminase, extracellular (EC 3.5.4.4), encoded by Ada.
- AMP + ATP <=> 2 ADP in the cytoplasm. Adenylate kinase (EC 2.7.4.3), encoded by (Ak7) or (Ak1) or (Ak5) or (Ak5).
- AMP + ATP <=> 2 ADP in the mitochondrion. Adenylate kinase  mitochondrial (EC 2.7.4.3), encoded by (Ak3l2-ps) or (Ak3l2-ps) or (Ak2) or (Ak2) or (Ak2) or (Ak3l2-ps).
- AMP + GTP <=> ADP + GDP in the cytoplasm. Adentylate kinase (GTP) (EC 2.7.4.10, 2.7.4.4), encoded by (Ak5) or (Ak5).
- AMP + GTP <=> ADP + GDP in the mitochondrion. Adentylate kinase  GTP (EC 2.7.4.10, 2.7.4.4), encoded by Ak3.
- Adenosine + ATP => ADP + AMP + H+ in the mitochondrion. Adenosine kinase, mitochondria (EC 2.7.1.20, 2.7.1.74), no gene assigned.
- ADPribose + H2O => AMP + 2 H+ + alpha-D-Ribose 5-phosphate in the cytoplasm. ADPribose diphosphatase (EC 3.6.1.13), encoded by Nudt5.
- AMP + H2O + H+ => IMP + Ammonium in the cytoplasm. Adenosine monophosphate deaminase (EC 3.5.4.17, 3.5.4.6), encoded by (Ampd2) or (Ampd1) or (Ampd2) or (Ampd3) or (Ampd2).
- L-Aspartate + GTP + IMP => N6-(1;2-Dicarboxyethyl)-AMP + GDP + 2 H+ + Phosphate in the cytoplasm. Adenylosuccinate synthase (EC 6.3.4.4), encoded by (Adss2) or (Adss1) or (Adss1).
- N6-(1;2-Dicarboxyethyl)-AMP => AMP + Fumarate in the cytoplasm. ADSL1, encoded by (Adsl) or (Adsl).
- H2O + IMP + Nicotinamide adenine dinucleotide => H+ + Nicotinamide adenine dinucleotide - reduced + Xanthosine 5-phosphate in the cytoplasm. IMP dehydrogenase (EC 1.1.1.205), encoded by (Impdh1) or (Impdh2-ps) or (Impdh1).
- ATP + L-Glutamine + H2O + Xanthosine 5-phosphate => AMP + L-Glutamate + GMP + 2 H+ + Diphosphate in the cytoplasm. GMP synthase (EC 6.3.5.2), encoded by Gmps.
- ATP + GMP <=> ADP + GDP in the cytoplasm. Guanylate kinase (GMP:ATP) (EC 2.7.4.8), encoded by Guk1.
- GMP + 2 H+ + Nicotinamide adenine dinucleotide phosphate - reduced => IMP + Nicotinamide adenine dinucleotide phosphate + Ammonium in the cytoplasm. GMP reductase (EC 1.7.1.7), encoded by (Gmpr) or (Gmpr2) or (Gmpr2) or (Gmpr2).
- GMP + H2O => Guanosine + Phosphate in the cytoplasm. 5'-nucleotidase (GMP) (EC 3.1.3.5), encoded by Nt5c2.
- H2O + Xanthosine 5-phosphate => Phosphate + Xanthosine in the cytoplasm. 5'-nucleotidase (XMP) (EC 3.1.3.5), encoded by Nt5c2.
- Phosphate + Xanthosine <=> alpha-D-Ribose 1-phosphate + Xanthine in the cytoplasm. Purine-nucleoside phosphorylase (Xanthosine) (EC 2.4.2.-, 2.4.2.1), encoded by Pnp.
- Adenosine + Phosphate <=> Adenine + alpha-D-Ribose 1-phosphate in the cytoplasm. Purine-nucleoside phosphorylase (Adenosine) (EC 2.4.2.1), encoded by Pnp.
- ATP + Cytidine => ADP + CMP + H+ in the cytoplasm. ATP:cytidine 5'-phosphotransferase (EC 2.7.1.213, 2.7.1.48), encoded by (Uck2) or (Uck1).
- ATP + CMP <=> ADP + CDP in the cytoplasm. Cytidylate kinase (CMP) (EC 2.7.4.14, 2.7.4.25), encoded by Cmpk1.
- CMP + dGTP <=> CDP + dGDP in the cytoplasm. Cytidylate kinase (CMP,dGTP), encoded by Cmpk1.
- CMP + GTP <=> CDP + GDP in the cytoplasm. Cytidylate kinase (CMP)(GTP), encoded by (Ak5) or (Ak5).
- CTP + dCMP <=> CDP + dCDP in the cytoplasm. CYTK5, encoded by Cmpk1.
- CMP + CTP <=> 2 CDP in the cytoplasm. CYTK6, encoded by Cmpk1.
- CMP + UTP <=> CDP + UDP in the cytoplasm. Cytidylate kinase (CMP,UTP), encoded by Cmpk1.
- CMP + dATP <=> CDP + dADP in the cytoplasm. Cytidylate kinase (CMP,dATP), encoded by Cmpk1.
- CMP + dCTP <=> CDP + dCDP in the cytoplasm. Cytidylate kinase (CMP,dCTP), encoded by Cmpk1.
- ATP + CDP <=> ADP + CTP in the cytoplasm. Nucleoside-diphosphate kinase (ATP:CDP) (EC 2.7.4.6), encoded by (Nme3) or (Nme7) or (Nme2 and Nme1) or (Nme7) or (Nme6) or (Nme2 and Nme1).
- CTP + UMP <=> CDP + UDP in the cytoplasm. UMP kinase (CTP), encoded by Cmpk1.
- CDP + Reduced thioredoxin => dCDP + H2O + Oxidized thioredoxin in the cytoplasm. Ribonucleoside-diphosphate reductase (CDP) (EC 1.17.4.1), encoded by Rrm1 and Rrm2.
- dCMP + dGTP <=> dCDP + dGDP in the cytoplasm. Cytidylate kinase (dCMP,dGTP), encoded by Cmpk1.
- dCMP + dCTP <=> 2 dCDP in the cytoplasm. Cytidylate kinase (dCMP,dCTP), encoded by Cmpk1.
- dATP + dCMP <=> dADP + dCDP in the cytoplasm. Cytidylate kinase (dCMP,dATP), encoded by Cmpk1.
- dAMP + dATP <=> 2 dADP in the cytoplasm. Adenylate kinase (d form), encoded by (Ak5) or (Ak5) or (Ak6).
- ATP + dADP <=> ADP + dATP in the cytoplasm. Nucleoside-diphosphate kinase (ATP:dADP) (EC 2.7.4.6), encoded by (Nme3) or (Nme2 and Nme1) or (Nme6) or (Nme7) or (Nme7) or (Nme2 and Nme1).
- dATP + UMP <=> dADP + UDP in the cytoplasm. UMP kinase (dATP), encoded by Cmpk1.
- dCMP + UTP <=> dCDP + UDP in the cytoplasm. Cytidylate kinase (dCMP,UTP), encoded by Cmpk1.
- ATP + dCMP <=> ADP + dCDP in the cytoplasm. Cytidylate kinase (dCMP) (EC 2.7.4.13, 2.7.4.14, 2.7.4.25), encoded by Cmpk1.
- dCMP + GTP <=> dCDP + GDP in the cytoplasm. Cytidylate kinase (dCMP)(GTP), encoded by (Ak5) or (Ak5).
- ATP + dCDP <=> ADP + dCTP in the cytoplasm. Nucleoside-diphosphate kinase (ATP:dCDP) (EC 2.7.4.6), encoded by (Nme3) or (Nme2 and Nme1) or (Nme6) or (Nme7) or (Nme7) or (Nme2 and Nme1).
- dCTP + UMP <=> dCDP + UDP in the cytoplasm. UMP kinase (dCTP), encoded by Cmpk1.
- ATP + dGMP <=> ADP + dGDP in the cytoplasm. Deoxyguanylate kinase (dGMP:ATP) (EC 2.7.4.12, 2.7.4.13, 2.7.4.8), encoded by Guk1.
- ATP + dGDP <=> ADP + dGTP in the cytoplasm. Nucleoside-diphosphate kinase (ATP:dGDP) (EC 2.7.4.6), encoded by (Nme3) or (Nme2 and Nme1) or (Nme6) or (Nme7) or (Nme7) or (Nme2 and Nme1).
- dGTP + UMP <=> dGDP + UDP in the cytoplasm. UMP kinase (dGTP), encoded by Cmpk1.
- H+ + Nicotinamide adenine dinucleotide phosphate - reduced + Oxidized thioredoxin => Nicotinamide adenine dinucleotide phosphate + Reduced thioredoxin in the cytoplasm. Thioredoxin reductase (NADPH) (EC 1.6.4.5, 1.8.1.9), encoded by (Txnrd1) or (Txnrd1) or (Txnrd1) or (Txnrd1).
- ADP + Reduced thioredoxin => dADP + H2O + Oxidized thioredoxin in the cytoplasm. Ribonucleoside-diphosphate reductase (ADP) (EC 1.17.4.1), encoded by Rrm1 and Rrm2.
- GDP + Reduced thioredoxin => dGDP + H2O + Oxidized thioredoxin in the cytoplasm. Ribonucleoside-diphosphate reductase (GDP) (EC 1.17.4.1), encoded by Rrm1 and Rrm2.
- Reduced thioredoxin + UDP => dUDP + H2O + Oxidized thioredoxin in the cytoplasm. Ribonucleoside-diphosphate reductase (UDP) (EC 1.17.4.1), encoded by Rrm1 and Rrm2.
- dUDP + H2O => dUMP + H+ + Phosphate in the cytoplasm. Nucleoside-diphosphatase (dUDP) (EC 3.6.1.23), encoded by Dtymk.
- dUMP + 5;10-Methylenetetrahydrofolate => 7;8-Dihydrofolate + dTMP in the cytoplasm. Thymidylate synthase (EC 2.1.1.45), encoded by Tyms.
- ATP + dTMP <=> ADP + dTDP in the cytoplasm. DTMP kinase (EC 2.7.4.12, 2.7.4.13, 2.7.4.9), encoded by Dtymk.
- ATP + dTDP <=> ADP + dTTP in the cytoplasm. Nucleoside-diphosphate kinase (ATP:dTDP) (EC 2.7.4.6), encoded by (Nme3) or (Nme2 and Nme1) or (Nme6) or (Nme7) or (Nme7) or (Nme2 and Nme1).
- ATP + dUDP <=> ADP + dUTP in the cytoplasm. Nucleoside-diphosphate kinase (ATP:dUDP) (EC 2.7.4.6), encoded by (Nme3) or (Nme2 and Nme1) or (Nme6) or (Nme7) or (Nme7) or (Nme2 and Nme1).
- CMP + dGTP <=> CDP + dGDP in the nucleus. Cytidylate kinase (CMP,dGTP),nuclear, encoded by Cmpk1.
- ATP + CMP <=> ADP + CDP in the nucleus. Cytidylate kinase (CMP),nuclear (EC 2.7.4.14, 2.7.4.25), encoded by Cmpk1.
- CTP + dCMP <=> CDP + dCDP in the nucleus. Cytidylate kinase (dCMP,CTP),nuclear, encoded by Cmpk1.
- CMP + GTP <=> CDP + GDP in the nucleus. Cytidylate kinase (CMP),nuclear, encoded by Cmpk1.
- CMP + CTP <=> 2 CDP in the nucleus. Cytidylate kinase (CMP,CTP),nuclear, encoded by Cmpk1.
- CMP + UTP <=> CDP + UDP in the nucleus. Cytidylate kinase (CMP,UTP),nuclear, encoded by Cmpk1.
- CMP + dATP <=> CDP + dADP in the nucleus. Cytidylate kinase (CMP,dATP),nuclear, encoded by Cmpk1.
- CMP + dCTP <=> CDP + dCDP in the nucleus. Cytidylate kinase (CMP,dCTP),nuclear, encoded by Cmpk1.
- CTP + UMP <=> CDP + UDP in the nucleus. UMP kinase (CTP),nuclear, encoded by Cmpk1.
- dCMP + dGTP <=> dCDP + dGDP in the nucleus. Cytidylate kinase (dCMP,dGTP),nuclear, encoded by Cmpk1.
- dCMP + dCTP <=> 2 dCDP in the nucleus. Cytidylate kinase (dCMP,dCTP),nuclear, encoded by Cmpk1.
- dATP + dCMP <=> dADP + dCDP in the nucleus. Cytidylate kinase (dCMP,dATP),nuclear, encoded by Cmpk1.
- dATP + UMP <=> dADP + UDP in the nucleus. UMP kinase (dATP),nuclear, encoded by Cmpk1.
- dCMP + UTP <=> dCDP + UDP in the nucleus. Cytidylate kinase (dCMP,CTP),nuclear, encoded by Cmpk1.
- ATP + dCMP <=> ADP + dCDP in the nucleus. Cytidylate kinase (dCMP),nuclear (EC 2.7.4.13, 2.7.4.14, 2.7.4.25), encoded by Cmpk1.
- dCMP + GTP <=> dCDP + GDP in the nucleus. Cytidylate kinase (dCMP,GTP),nuclear, encoded by Cmpk1.
- dCTP + UMP <=> dCDP + UDP in the nucleus. UMP kinase (dCTP),nuclear, encoded by Cmpk1.
- dGTP + UMP <=> dGDP + UDP in the nucleus. UMP kinase (dGTP),nuclear, encoded by Cmpk1.
- Deoxyadenosine + H2O + H+ => Deoxyinosine + Ammonium in the extracellular. Deoxyadenosine deaminase, extracellular (EC 3.5.4.4), encoded by Ada.
- ATP + Deoxycytidine <=> ADP + dCMP + H+ in the nucleus. Deoxycytidine kinase, nuclear (ATP) (EC 2.7.1.145, 2.7.1.213, 2.7.1.74), encoded by Dck.
- Deoxycytidine + UTP <=> dCMP + H+ + UDP in the nucleus. Deoxycytidine kinase, nuclear (UTP) (EC 2.7.1.74), encoded by Dck.
- Deoxycytidine + H2O + H+ => Deoxyuridine + Ammonium in the nucleus. Deoxycytidine deaminase, nuclear (EC 3.5.4.5), encoded by Aicda.
- ATP + Deoxyguanosine => ADP + dGMP + H+ in the mitochondrion. Deoxyguanosine kinase (EC 2.7.1.113, 2.7.1.145, 2.7.1.74), encoded by (Dguok) or (Dguok) or (Dguok) or (Dguok) or (Dguok).
- dATP + dGMP <=> dADP + dGDP in the mitochondrion. Deoxyguanylate kinase (dGMP:dATP) (mitochondrial), no gene assigned.
- ATP + dADP <=> ADP + dATP in the mitochondrion. Nucleoside-diphosphate kinase, mitochondria (EC 2.7.4.6), encoded by Nme4.
- ATP + dGDP <=> ADP + dGTP in the mitochondrion. Nucleoside-diphosphate kinase (ATP:dGDP), mitochondrial (EC 2.7.4.6), encoded by Nme4.
- ATP + Deoxyuridine => ADP + dUMP + H+ in the cytoplasm. Deoxyuridine kinase (ATP:Deoxyuridine) (EC 2.7.1.145, 2.7.1.21), encoded by (Tk1) or (Tk2).
- Deoxyuridine + Phosphate <=> 2-Deoxy-D-ribose 1-phosphate + Uracil in the cytoplasm. Deoxyuridine phosphorylase (EC 2.4.2.1, 2.4.2.2, 2.4.2.3), encoded by (Pnp) or (Upp2).
- ATP + GDP <=> ADP + GTP in the cytoplasm. Nucleoside-diphosphate kinase (ATP:GDP) (EC 2.7.4.6), encoded by (Nme3) or (Nme6) or (Nme2 and Nme1) or (Nme7) or (Nme2 and Nme1) or (Nme7).
- ATP + GDP <=> ADP + GTP in the mitochondrion. Nucleoside-diphosphate kinase (ATP:GDP), mitochondrial (EC 2.7.4.6), encoded by Nme4.
- ATP + UDP <=> ADP + UTP in the cytoplasm. Nucleoside-diphosphate kinase (ATP:UDP) (EC 2.7.4.6), encoded by (Nme3) or (Nme7) or (Nme2 and Nme1) or (Nme6) or (Nme2 and Nme1) or (Nme7).
- ATP + Ammonium + UTP => ADP + CTP + 2 H+ + Phosphate in the cytoplasm. CTP synthase  NH3 (EC 6.3.4.2), encoded by Ctps1.
- UMP + UTP <=> 2 UDP in the cytoplasm. UMP kinase (UTP), encoded by Cmpk1.
- ATP + dTDP <=> ADP + dTTP in the mitochondrion. ATP:dTDP phosphotransferase, mitochondria (EC 2.7.4.6), encoded by Nme4.
- ATP + dUDP <=> ADP + dUTP in the nucleus. Nucleoside-diphosphate kinase (ATP:dUDP), nuclear (EC 2.7.4.6), encoded by (Nme2 and Nme1) or (Nme1 and Nme2).
- dUTP + H2O => dUMP + H+ + Diphosphate in the nucleus. DUTP diphosphatase, nuclear (EC 3.6.1.-, 3.6.1.23, 3.6.1.9), encoded by Dut.
- ATP + dCDP <=> ADP + dCTP in the mitochondrion. ATP:dCDP phosphotransferase, mitochondria (EC 2.7.4.6), encoded by Nme4.
- dAMP + H2O => Deoxyadenosine + Phosphate in the cytoplasm. 5'-nucleotidase (dAMP) (EC 3.1.3.5, 3.1.3.89), encoded by Nt5c2.
- Deoxyadenosine + H2O + H+ => Deoxyinosine + Ammonium in the cytoplasm. Deoxyadenosine deaminase (EC 3.5.4.4), encoded by Ada.
- AMP + H2O => Adenosine + Phosphate in the cytoplasm. 5'-nucleotidase (AMP) (EC 3.1.3.5), encoded by (Nt5c2) or (S0001) or (S0001).
- Adenosine + ATP => ADP + AMP + H+ in the cytoplasm. Adenosine kinase (EC 2.7.1.20, 2.7.1.74), encoded by (Adk) or (Adk).
- dGMP + H2O => Deoxyguanosine + Phosphate in the cytoplasm. 5'-nucleotidase (dGMP) (EC 3.1.3.5, 3.1.3.89), encoded by (Nt5c2) or (Nt5c).
- ATP + Thymidine => ADP + dTMP + H+ in the cytoplasm. Thymidine kinase (ATP:thymidine) (EC 2.7.1.145, 2.7.1.21), encoded by (Tk2) or (Tk1).
- ATP + UMP <=> ADP + UDP in the cytoplasm. UMP kinase (EC 2.7.4.14, 2.7.4.22, 2.7.4.4), encoded by Cmpk1.
- UMP + UTP <=> 2 UDP in the nucleus. UMP kinase (UTP),nuclear, encoded by Cmpk1.
- GTP + UMP <=> GDP + UDP in the cytoplasm. UMP kinase (GTP), encoded by Cmpk1.
- GTP + UMP <=> GDP + UDP in the nucleus. UMP kinase (GTP),nuclear, encoded by Cmpk1.
- ATP + UMP <=> ADP + UDP in the nucleus. UMP kinase  nuclear (EC 2.7.4.14, 2.7.4.22, 2.7.4.4), encoded by Cmpk1.
- dUTP + H2O => dUMP + H+ + Diphosphate in the mitochondrion. DUTP diphosphatase (EC 3.6.1.-, 3.6.1.23, 3.6.1.9), encoded by Dut.
- ATP + dUMP <=> ADP + dUDP in the mitochondrion. Uridylate kinase (dUMP), mitochondrial (EC 2.7.4.13, 2.7.4.4, 2.7.4.9), no gene assigned.
- ATP + dUDP <=> ADP + dUTP in the mitochondrion. ATP:dUDP phosphotransferase, mitochondria (EC 2.7.4.6), encoded by Nme4.
- dTMP + H2O => Phosphate + Thymidine in the mitochondrion. 5'-nucleotidase (dTMP), mitochondrial (EC 3.1.3.35, 3.1.3.5, 3.1.3.89), encoded by Nt5m.
- ATP + Thymidine => ADP + dTMP + H+ in the mitochondrion. Thymidine kinase (ATP:thymidine) (EC 2.7.1.145, 2.7.1.21), encoded by Tk2.

Genes: Ada, Ak7, Ak1, Ak5, Ak3l2-ps, Ak2, Ak3, Ak6, Adk, Nudt5, Adsl, Adss2, Adss1, Ampd2, Ampd1, Ampd3, Ctps1, Uck2, Uck1, Cmpk1, Dck, Aicda, Guk1, Dguok, Dtymk, Tk1, Tk2, Pnp, Upp2, Dut, Gmpr, Gmpr2, Gmps, Impdh1, Impdh2-ps, Nme3, Nme6, Nme2, Nme1, Nme7, Nme4, Nt5c2, Nt5m, S0001, Nt5c, Rrm1, Rrm2, Tyms, Txnrd1